352 (emmaatlls/git_repository_emma): Phosphate and sulfur
Organism: an organism or community that the file does not name
8 reactions and 2 genes.
The model file names no subsystems; reactions are grouped by the subsystem or pathway that their identifiers have in BiGG, VMH, KEGG or MetaCyc, so a group may be only a fragment of its pathway.

- Ethanesulfonate + Flavin mononucleotide reduced C17H21N4O9P + O2 => Acetaldehyde + FMN C17H19N4O9P + H2O + H+ + Sulfite in the cytosol. FMN dependent monooxygenase  ethanesulfonate, encoded by HDIOOA_00725.
- 3 H2O + Hydrogen sulfide + 3 NADP+ <=> 5 H+ + 3 NADPH + Sulfite in the cytosol. Sulfite reductase  NADPH2 (EC 1.8.1.2), encoded by HDIOOA_00354.
- Butanesulfonate + Flavin mononucleotide reduced C17H21N4O9P + O2 => Butanal + FMN C17H19N4O9P + H2O + H+ + Sulfite in the cytosol. FMN dependent monooxygenase  butanesulfonate, encoded by HDIOOA_00725.
- Flavin mononucleotide reduced C17H21N4O9P + Hexanesulfonate + O2 => FMN C17H19N4O9P + H2O + H+ + Hexanal + Sulfite in the cytosol. FMN dependent monooxygenase  hexanesulfonate, encoded by HDIOOA_00725.
- Flavin mononucleotide reduced C17H21N4O9P + O2 + Taurine => Aminoacetaldehyde C2H5NO + FMN C17H19N4O9P + H2O + H+ + Sulfite in the cytosol. FMN dependent monooxygenase  taurine, encoded by HDIOOA_00725.
- Flavin mononucleotide reduced C17H21N4O9P + O2 + Sulfoacetate => FMN C17H19N4O9P + Glyoxylate + H2O + H+ + Sulfite in the cytosol. FMN dependent monooxygenase  sulfoacetate, encoded by HDIOOA_00725.
- Flavin mononucleotide reduced C17H21N4O9P + Isethionate + O2 => FMN C17H19N4O9P + Glycolaldehyde + H2O + H+ + Sulfite in the cytosol. FMN dependent monooxygenase  isethionate, encoded by HDIOOA_00725.
- Flavin mononucleotide reduced C17H21N4O9P + Methanesulfonate + O2 => Formaldehyde + FMN C17H19N4O9P + H2O + H+ + Sulfite in the cytosol. FmnRD dependent monooxygenase  methanesulfonate, encoded by HDIOOA_00725.